Phylloquinone biosynthesis in Arabidopsis thaliana
Subsystem of Model Exported from COBRA Toolbox (emilpaulitz/PCM), a genome-scale metabolic model of Arabidopsis thaliana. It holds 13 reactions and 2 genes.

reaction | equation | compartment | EC | gene rule | PMID
R03511: phylloquinone:oxidized-dithiothreitol oxidoreductase | Dithiothreitol + Vitamin K1 epoxide + 0.306794 prot_standard → H2O, water + Oxidized dithiothreitol + Phylloquinone | chloroplast | 1.17.4.4 | - | -
R07262: 1,4-dihydroxy-2-naphthoyl-CoA hydrolase | H2O, water + 1,4-Dihydroxy-2-naphthoyl-CoA + 0.306794 prot_standard → 4 H+, proton + 1,4-Dihydroxy-2-naphthoate + CoA | chloroplast | 3.1.2.28 | - | -
R04030: O-succinylbenzoate:CoA ligase (AMP-forming) | Adenosine 5-triphosphate + 3 H+, proton + 2-Succinylbenzoate + CoA + 6.56457 prot_Q8VYJ1 → Adenosine 5-monophosphate + Diphosphate, Pyrophosphate + 2-Succinylbenzoyl-CoA | chloroplast | 6.2.1.26 | AAE14 | -
R07263: 4-(2-carboxyphenyl)-4-oxobutanoyl-CoA dehydratase (cyclizing) | 2-Succinylbenzoyl-CoA + 0.306794 prot_standard → H2O, water + 1,4-Dihydroxy-2-naphthoyl-CoA | chloroplast | 4.1.3.36 | - | -
R07262_REV: 1,4-dihydroxy-2-naphthoyl-CoA hydrolase (reversible) | 4 H+, proton + 1,4-Dihydroxy-2-naphthoate + CoA + 0.306794 prot_standard → H2O, water + 1,4-Dihydroxy-2-naphthoyl-CoA | chloroplast | 3.1.2.28 | - | -
R08165: 2-succinyl-5-enolpyruvyl-6-hydroxy-3-cyclohexene-1-carboxylate synthase | alpha-Ketoglutarate, 2-Oxoglutarate + 2 H+, proton + Isochorismate + 84.1094 prot_A0A1P8ATL1 → 2-Succinyl-5-enolpyruvyl-6-hydroxy-3-cyclohexene-1-carboxylate + CO2, carbon dioxide | chloroplast | 2.2.1.9 | PHYLLO | -
R08166: 2-succinyl-6-hydroxy-2,4-cyclohexadiene-1-carboxylate synthase | 2-Succinyl-5-enolpyruvyl-6-hydroxy-3-cyclohexene-1-carboxylate + 0.251825 prot_A0A1P8ATL1 → Pyruvate + H+, proton + (1R,6R)-6-Hydroxy-2-succinylcyclohexa-2,4-diene-1-carboxylate | chloroplast | 4.2.99.20 | PHYLLO | -
red_dThThr_h: dithiothreitol reductase; mechanism unknown; required forphylloquinone biosynthesis | NADPH + H+, proton + Oxidized dithiothreitol + 0.306794 prot_standard → NADP+ + Dithiothreitol | chloroplast | - | - | -
R04031: (1R,6R)-6-hydroxy-2-succinylcyclohexa-2,4-diene-1-carboxylate hydrolyase (2-succinylbenzoate-forming) | (1R,6R)-6-Hydroxy-2-succinylcyclohexa-2,4-diene-1-carboxylate + 0.344711 prot_A0A1P8ATL1 → H2O, water + 2-Succinylbenzoate | chloroplast | 4.2.1.113 | PHYLLO | -
R05144: peptidyl-glutamate 4-carboxylase (2-methyl-3-phytyl-1,4-naphthoquinone-epoxidizing) | O2, oxygen + Phylloquinol + Gla protein precursor + CO2, carbon dioxide + 0.306794 prot_standard → H2O, water + Vitamin K1 epoxide + Gla protein | chloroplast | 4.1.1.90 | - | -
glaProt_h: recycling of Gla protein precursor; mechanism unknown; required for phylloquinone biosynthesis | Gla protein + 0.306794 prot_standard → Gla protein precursor + CO2, carbon dioxide | chloroplast | - | - | -
R12254 | 1,4-Dihydroxy-2-naphthoate + 0.306794 prot_standard → 2-Carboxy-1,4-naphthoquinone | chloroplast | - | - | -
R12254_REV: (reversible) | 2-Carboxy-1,4-naphthoquinone + 0.306794 prot_standard → 1,4-Dihydroxy-2-naphthoate | chloroplast | - | - | -